Fig3A_workspace (cristalzucsd/Achromobacter_xylosoxidans): Purine metabolism (De novo)
Organism: Achromobacter
3 reactions and 4 genes.
The model file names no subsystems; reactions are grouped by the subsystem or pathway that their identifiers have in BiGG, VMH, KEGG or MetaCyc, so a group may be only a fragment of its pathway.

- ATP + Glycine + 5-Phospho-beta-D-ribosylamine <-> ADP + N1-(5-Phospho-D-ribosyl)glycinamide + H+ + Phosphate in the cytosol. Phosphoribosylamine---glycine ligase (EC 6.3.4.13), encoded by G_fig_222_273_peg_2035 [fig_222_273_peg_2035].
- ATP + 2-(Formamido)-N1-(5-phospho-D-ribosyl)acetamidine -> ADP + 5-amino-1-(5-phospho-D-ribosyl)imidazole + H+ + Phosphate in the cytosol. Phosphoribosylformylglycinamidine cyclo-ligase (EC 6.3.3.1), encoded by G_fig_222_273_peg_999 [fig_222_273_peg_999].
- 5-amino-1-(5-phospho-D-ribosyl)imidazole + ATP + CO2 + H2O -> 5-amino-1-(5-phospho-D-ribosyl)imidazole-4-carboxylate + ADP + 2 H+ + Phosphate in the cytosol. Phosphoribosylaminoimidazole carboxylase  ATP dependent, encoded by G_fig_222_273_peg_4855 [fig_222_273_peg_4855] or (G_fig_222_273_peg_4854 [fig_222_273_peg_4854] and G_fig_222_273_peg_4855 [fig_222_273_peg_4855]).